Alanine and Aspartate Metabolism in Fructilactobacillus fructivorans
Subsystem of Lactobacillus fructivorans KCTC 3543 DSM 20203 (ModelSEED/AGORA2_models), a genome-scale metabolic model of Fructilactobacillus fructivorans. It holds 4 reactions and 3 genes.
The model file names no subsystems; reactions are grouped by the subsystem or pathway that their identifiers have in BiGG, VMH, KEGG or MetaCyc, so a group may be only a fragment of its pathway.

- L-alanine <=> D-alanine in the cytoplasm. Alanine Racemase (EC 5.1.1.1), encoded by FC73_RS04645. Rhea 20252; KEGG R00401; MetaNetX MNXR95693.
- 2 D-alanine + ATP => ADP + D-Alanyl-D-alanine + proton + hydrogenphosphate in the cytoplasm. D-alanine--D-alanine ligase (EC 6.3.2.4), no gene assigned. MetaNetX MNXR614.
- L-aspartate + ATP + L-glutamine + Water => AMP + L-asparagine + L-glutamate + proton + Diphosphate in the cytoplasm. Asparagine Synthase (Glutamine-Hydrolysing) (EC 6.3.5.4), encoded by FC73_RS03860. Rhea 12231; KEGG R00578; MetaNetX MNXR96059.
- 2-Oxoglutarate + L-aspartate <=> L-glutamate + Oxaloacetate in the cytoplasm. Aspartate Transaminase (EC 2.6.1.1), encoded by FC73_RS05960. Rhea 21827; KEGG R00355; MetaNetX MNXR96079.